AGORA2 Aeromonas dhakensis 173, a genome-scale metabolic model of Aeromonas dhakensis 173: subsystems with one or two reactions

- (Hydroxymethylphenyl)succinyl-CoA + NAD+ <=> Benzoylsuccinyl-CoA + H+ + NADH in the cytosol. (3S)-3-Hydroxyacyl-CoA:NAD+ oxidoreductase, encoded by F879_RS0121510 or F879_RS0118445.
- 4-Methylmuconolactone <=> 3-Methylmuconolactone in the cytosol. 4-Carboxymethyl-4-methylbut-2-en-1,4-olide methylmutase, encoded by WP_005307779.1 or WP_005306988.1.
Subsystem: Toluene degradation

- 3-hydroxypropanoyl-CoA(4-) <=> H2O + acryloyl-CoA(4-) in the cytosol. 3-Hydroxypropionyl-CoA hydro-lyase, encoded by (F879_RS0117305 or F879_RS0121510 or WP_026141442.1 or F879_RS0118445 or WP_017780192.1 or F879_RS0110710 or WP_017779666.1 or WP_017779678.1 or F879_RS0110785) or (F879_RS0102380 or WP_017778600.1).
Subsystem: Carbon fixation pathways in prokaryotes

- (2-Aminoethyl)phosphonate + Pyruvate => L-alanine + Phosphonoacetaldehyde in the cytosol. 2 aminoethylphosphonate pyruvate transaminase (EC 2.6.1.37), encoded by F879_RS0113150.
Subsystem: Phosphonate and phosphinate metabolism

- Acyl coenzyme A + 1-Alkenylglycerophosphocholine <=> Choline plasmalogen + CoA + H+ in the cytosol. Acyl-CoA:1-O-alk-1-enyl-glycero-3-phosphocholine 2-O-acyltransferase, encoded by WP_017779451.1.
Subsystem: Ether lipid metabolism

- cis-1,2-dihydroxycyclohexa-3,5-diene-1-carboxylate + NAD+ => Catechol + CO2 + H+ + NADH in the cytosol. 1,2-dihydrodihydroxybenzoate dehydrogenase (EC 1.3.1.25), encoded by WP_017778920.1.
- 5-Oxo-4,5-dihydrofuran-2-acetate + H2O => 3-Oxoadipate + H+ in the cytosol. 3-oxoadipate enol-lactone hydrolase (EC 3.1.1.24), encoded by F879_RS0107440 or F879_RS0108580.
Subsystem: Benzoate degradation

- (3S)-Citryl-CoA <=> Acetyl-CoA + H+ + Oxaloacetate in the cytosol. (3S)-citryl-CoA oxaloacetate-lyase (acetyl-CoA-forming), encoded by WP_005300892.1 or F879_RS0105740.
Subsystem: C5-branched dibasic acid metabolism

- ATP + Ammonium + Peptide diphthine <=> ADP + H+ + Peptide diphthamide + phosphate in the cytosol. Diphthine:ammonia ligase (ADP-forming), encoded by WP_017780258.1.
Subsystem: Diphthamide synthesis

- CDP-4-dehydro-3-6-dideoxy-D-glucose + H2O + NAD+ <=> CDP-4-dehydro-6-deoxy-D-glucose + H+ + NADH in the cytosol. CDP-4-dehydro-3,6-dideoxy-D-glucose:NAD+ 3-oxydoreductase, encoded by WP_017778973.1.
- CDP-4-dehydro-3-6-dideoxy-D-glucose + H2O + NADP+ <=> CDP-4-dehydro-6-deoxy-D-glucose + H+ + NADPH in the cytosol. CDP-4-dehydro-3,6-dideoxy-D-glucose:NADP+ 3-oxydoreductase, encoded by WP_017778973.1.
Subsystem: Polyketide sugar unit biosynthesis

- 2,3-Dimethylmalate <=> Propionate + Pyruvate in the cytosol. 2,3-Dimethylmalate pyruvate-lyase, encoded by WP_005308376.1.
- Methylitaconate <=> 2,3-Dimethylmaleate in the cytosol. Methylitaconate delta2-delta3-isomerase, encoded by WP_017778961.1.
Subsystem: Nicotine degradation

- (R)-5-Diphosphomevalonate + ATP => ADP + CO2 + Isopentenyl diphosphate + phosphate in the cytosol. Diphosphomevalonate Decarboxylase, Cytosol, encoded by WP_026141299.1.
- Farnesyl diphosphate <=> alpha-Farnesene + Diphosphate in the cytosol. (2E,6E)-farnesyl-diphosphate diphosphate-lyase(alpha-farnesene-forming), encoded by WP_010634057.1 or F879_RS0114770.
Subsystem: Squalene and cholesterol synthesis

- 2-Oxoglutarate + Gibberellin A9 + O2 <=> CO2 + Gibberellin A4 + Succinate in the cytosol. (Gibberellin-9),2-oxoglutarate:oxygen oxidoreductase (3beta-hydroxylating), encoded by WP_017780803.1.
- 2-Oxoglutarate + Gibberellin 20 + O2 => CO2 + Gibberellin 1 + Succinate in the cytosol. (Gibberellin-20),2-oxoglutarate:oxygen oxidoreductase (3beta-hydroxylating), encoded by WP_017780803.1.
Subsystem: Diterpenoid biosynthesis

- H2O + Lactulose => D-Fructose + D-Galactose in the cytosol. B-galactosidase (Lactulose), encoded by 1268076.3.1941_12.peg.
Subsystem: Heparan sulfate degradation

- L-Glutamyl-tRNA(Glu) + H+ + NADPH => L-Glutamate 1-semialdehyde + NADP+ + tRNA (Glu) in the cytosol. glutamyl-tRNA reductase (EC 1.2.1.70), encoded by F879_RS0105025 or WP_017765025.1.
- ATP + L-glutamate + tRNA (Glu) => AMP + L-Glutamyl-tRNA(Glu) + Diphosphate in the cytosol. Glutamyl-tRNA synthetase (EC 6.1.1.17), encoded by F879_RS0108900 or WP_043147325.1 or F879_RS22470.
Subsystem: tRNA Charging

- GTP + H2O => 7,8-dihydroneopterin 3-triphosphate(4-) + Formate + H+ in the cytosol. GTP Cyclohydrolase I (EC 3.5.4.16), encoded by 1268076.3.1465_1.peg.
- 4a-hydroxytetrahydrobiopterin => 6,7-dihydrobiopterin + H2O in the cytosol. Tetrahydrobiopterin-4A-Carbinolamine Dehydratase, encoded by F879_RS0113375 or WP_017779982.1 or F879_RS0113380.
Subsystem: Tetrahydrobiopterin metabolism

- gibberellin A1(1-) + H2O => GA2 + D-Galactose in the cytosol. Beta-Galactosidase (EC 3.2.1.23), encoded by F879_RS0109835.
Subsystem: Glycosphingolipid metabolism

- 5(S)-HPETE(1-) + 2 Reduced glutathione => 5(S)-HETE + Oxidized glutathione + H2O in the cytosol. Glutathione Peroxidase (EC 1.11.1.9), encoded by WP_017780282.1 or F879_RS0115870 or F879_RS0115050 or WP_005302916.1 or WP_017780179.1.
Subsystem: Arachidonic acid metabolism

- H2O + Isochorismate => 2,3-Dihydro-2,3-dihydroxybenzoate + Pyruvate in the cytosol. isochorismatase (EC 3.3.2.1), encoded by F879_RS0118395 or WP_010635693.1 or WP_017780560.1 or WP_017780598.1 or F879_RS0103935 or WP_017778784.1 or WP_017778918.1 or F879_RS0106745 or F879_RS0118075 or WP_017779151.1.
Subsystem: Biosynthesis of siderophore group nonribosomal peptides

- Protein serine <=> [Protein]-D-serine in the cytosol. [Protein]-L-serine epimerase, encoded by WP_005306974.1 or F879_RS0116545.
- ATP + Protein histidine => ADP + H+ + Protein N-pros-phosphohistidine in the cytosol. ATP:protein-L-histidine N(pi)-phosphotransferase, encoded by WP_005304335.1 or F879_RS0106365 or F879_RS0117600 or WP_017780493.1.
Subsystem: Histone phosphorylation

- cis-2-Methyl-5-isopropylhexa-2,5-dienal + H2O + NAD+ <=> cis-2-Methyl-5-isopropylhexa-2,5-dienoic acid + 2 H+ + NADH in the cytosol. cis-2-Methyl-5-isopropylhexa-2,5-dienal dehydrogenase, encoded by F879_RS0103965 or F879_RS0113115 or WP_017778789.1 or WP_017779952.1.
- H2O + NAD+ + trans-2-Methyl-5-isopropylhexa-2,5-dienal <=> 2 H+ + NADH + trans-2-Methyl-5-isopropylhexa-2,5-dienoic acid in the cytosol. trans-2-Methyl-5-isopropylhexa-2,5-dienal dehydrogenase, encoded by F879_RS0113115 or F879_RS0103965 or WP_017778789.1 or WP_017779952.1.
Subsystem: Limonene and pinene degradation

- 2-Methylnaphthalene + Fumarate => Naphthyl-2-methyl-succinic acid in the cytosol. Spore photoproduct lyase (EC 4.1.99.-), encoded by WP_005298092.1 or WP_005298666.1.
Subsystem: Naphthalene degradation

- Ornithine <=> D-ornithinium(1+) in the cytosol. Ornithine racemase, encoded by F879_RS0118445 or F879_RS0121510.
Subsystem: D-Arginine and D-ornithine metabolism

- ATP + CoA + H+ + oxalate(2-) <=> AMP + oxalyl-CoA + Diphosphate in the cytosol. Oxalate:CoA ligase (AMP-forming) (EC 6.2.1.8), encoded by F879_RS0112715.
Subsystem: Oxalate metabolism

- (Z)-Phenylacetaldehyde oxime <=> Benzyl cyanide + H2O in the cytosol. (Z)-phenylacetaldehyde-oxime hydro-lyase, encoded by WP_017763906.1 or WP_026141259.1 or F879_RS0104330 or WP_017778833.1 or F879_RS0104675 or F879_RS0106960.
Subsystem: Cyanoamino acid metabolism

- H2O + Phosphonoacetaldehyde => Acetaldehyde + phosphate in the cytosol. phosphonoacetaldehyde hydrolase (EC 3.11.1.1), encoded by WP_017779954.1 or F879_RS0113140.
Subsystem: Aminophosphonate metabolism

- H2O + pantetheine => cysteaminium + (R)-Pantothenate in the cytosol. (R)-Pantetheine Amidohydrolase (EC 3.5.1.92), encoded by WP_017778581.1 or F879_RS0102085.
- N-[(R)-pantothenoyl]-L-cysteinate + ATP <=> N-((R)-4-Phosphopantothenoyl)-L-cysteine + ADP + H+ in the cytosol. ATP:Pantothenate 4-Phosphotransferase (EC 2.7.1.33), encoded by F879_RS0108125.
Subsystem: CoA catabolism

- H2O + Diphosphate => H+ + 2 phosphate in the cytosol. Inorganic Diphosphatase (EC 3.6.1.1), encoded by F879_RS0119300 or (F879_RS0117760 or WP_005304649.1).
Subsystem: Oxidative phosphorylation

- ATP + Lipoate <=> lipoyl-AMP(1-) + Diphosphate in the cytosol. RE1944 (EC 2.3.1.65), encoded by F879_RS0119200 or F879_RS0118510.
Subsystem: Lipoate metabolism

- H2O + 1-phosphatidyl-1D-myo-inositol 3-phosphate(3-) <=> 1-phosphatidyl-1D-myo-inositol(1-) + phosphate in the cytosol. RE3270C, encoded by WP_017779725.1.
Subsystem: Phosphatidylinositol phosphate metabolism

- 1,2-Dehydroreticulinium + NADPH <=> NADP+ + (R)-Reticuline in the cytosol. (R)-reticuline:NADP+ oxidoreductase, encoded by F879_RS0121330.
- S-Adenosyl-L-methionine + Phospholipid olefinic fatty acid <=> S-Adenosyl-L-homocysteine + H+ + Phospholipid methylene fatty acid in the cytosol. S-Adenosyl-L-methionine:unsaturated-phospholipid methyltransferase, encoded by F879_RS0118135.
Subsystem: Isoquinoline alkaloid biosynthesis

- H2O + Sedoheptulose 1,7-bisphosphate => phosphate + Sedoheptulose 7-phosphate in the cytosol. Sedoheptulose 1,7-bisphosphate 1-phosphohydrolase, encoded by F879_RS0105460.
Subsystem: Carbon fixation in photosynthetic organisms

- NAD+ + 5beta-cholestane-3alpha,7alpha,26-triol <=> H+ + NADH + 3alpha,7alpha-dihydroxy-5beta-cholestan-26-al in the cytosol. Alcohol Dehydrogenase Bile Acid Biosynthesis, encoded by F879_RS0104285 or WP_026141463.1 or WP_017779561.1 or WP_017779591.1 or F879_RS0110210 or F879_RS0109980.
Subsystem: Bile acid synthesis